Recon3_3 (opencobra/COBRA.papers): Glycosphingolipid metabolism
Organism: Homo sapiens
75 reactions and 56 genes.
The model file names no subsystems; reactions are grouped by the subsystem or pathway that their identifiers have in BiGG, VMH, KEGG or MetaCyc, so a group may be only a fragment of its pathway.

- Uridine-5'-Diphosphate-D-Galactose + N-Acylsphingosine → H+ + Uridine Diphosphate + D-Galactosyl-N-Acylsphingosine in the extracellular space. N-Acylsphingosine Galactosyltransferase (EC 2.4.1.47), no gene assigned. PMID 423891, 9125199. IT - fixed proton
- Uridine-5'-Diphosphate-D-Galactose + N-Acylsphingosine → H+ + Uridine Diphosphate + D-Galactosyl-N-Acylsphingosine in the Golgi apparatus. N-Acylsphingosine Galactosyltransferase (EC 2.4.1.47), no gene assigned. PMID 423891, 9125199.
- Uridine-5'-Diphosphate-D-Galactose + N-Acylsphingosine → H+ + Uridine Diphosphate + D-Galactosyl-N-Acylsphingosine in the nucleus. N-Acylsphingosine Galactosyltransferase (EC 2.4.1.47), no gene assigned. PMID 423891, 9125199. IT - fixed proton
- N-Acylsphingosine + Uridine-5'-Diphosphate-D-Galactose → H+ + Uridine Diphosphate + D-Galactosyl-N-Acylsphingosine in the endoplasmic reticulum. N-Acylsphingosine Galactosyltransferase (EC 2.4.1.47), encoded by UGT8 or B4GALT6. PMID 423891, 9125199. IT - fixed proton
- Uridine-5'-Diphosphate-D-Galactose + D-Glucosyl-N-Acylsphingosine → H+ + Uridine Diphosphate + Beta-D-Galactosyl-1,4-Beta-D-Glucosylceramide in the cytosol. RE2680 (EC 5.1.99.4), no gene assigned. PMID 11172001.
- 3'-Phosphoadenylyl Sulfate + Beta-D-Galactosyl-1,4-Beta-D-Glucosylceramide → Adenosine 3,5-Bismonophosphate + Lactosylceramide Sulfate in the cytosol. Galactosylceramide Sulfotransferase (EC 2.8.2.11), encoded by GAL3ST1 or SULT1A3. PMID 1330860.
- Uridine-5'-Diphosphate-D-Galactose + Sphingosine ⇌ H+ + Uridine Diphosphate + Psychosine in the cytosol. UDP-Alpha-D-Galactose:Sphingosine 1-Beta-Galactosyltransferase (EC 2.4.1.23), no gene assigned.
- 3'-Phosphoadenylyl Sulfate + Psychosine → H+ + Adenosine 3,5-Bismonophosphate + Psychosine Sulfate in the cytosol. Galactosylceramide Sulfotransferase (EC 2.8.2.11), encoded by GAL3ST1 or SULT1A3. PMID 1330860.
- H2O + Psychosine → Sphingosine + D-Galactose in the lysosome. Galactosylceramidase (EC 3.2.1.46), encoded by GALC. PMID 8281145.
- 3'-Phosphoadenylyl Sulfate + Psychosine → H+ + Adenosine 3,5-Bismonophosphate + Psychosine Sulfate in the Golgi apparatus. Galactosylceramide Sulfotransferase (EC 2.8.2.11), encoded by GAL3ST1. PMID 1330860.
- Galactosyl Glucosyl Ceramide + 3'-Phosphoadenylyl Sulfate → Adenosine 3,5-Bismonophosphate + Lactosylceramide Sulfate in the Golgi apparatus. Galactosylceramide Sulfotransferase (EC 2.8.2.11), encoded by GAL3ST1. PMID 1330860.
- Oxygen + H+ + NADPH + Dihydroceramide → 2 H2O + NADP+ + N-Acylsphingosine in the cytosol. Re2675C2 (EC 2.7.1.91), no gene assigned. PMID 22041191. taken from adipocyte model
- Uridine-5'-Diphosphate-D-Galactose + N-Acylsphingosine → H+ + Uridine Diphosphate + D-Galactosyl-N-Acylsphingosine in the cytosol. N-Acylsphingosine Galactosyltransferase (EC 2.4.1.47), no gene assigned. PMID 423891, 9125199.
- Uridine-5'-Diphosphate-D-Galactose + D-Galactosyl-N-Acylsphingosine → H+ + Uridine Diphosphate + Digalactosylceramide in the cytosol. RE2666, no gene assigned. PMID 7930586.
- H2O + D-Galactosyl-N-Acylsphingosine → N-Acylsphingosine + D-Glucose in the lysosome. Galactosylceramidase (EC 3.2.1.46), encoded by GALC.
- H2O + Trihexosyl Ceramide → Galactosyl Glucosyl Ceramide + D-Galactose in the cytosol. Alpha-Galactosidase (EC 3.2.1.22), encoded by GLA.
- Galactosyl Glucosyl Ceramide + Uridine-5'-Diphosphate-N-Acetyl-D-Galactosamine → H+ + Uridine Diphosphate + Gibberellin A2 in the cytosol. (N-Acetylneuraminyl)-Galactosylglucosylceramide N-Acetylgalactosaminyltransferase (EC 2.4.1.92), encoded by B4GALNT1.
- Uridine-5'-Diphosphate-D-Galactose + Gibberellin A2 → H+ + Uridine Diphosphate + Gibberellin A1 in the cytosol. Ganglioside Galactosyltransferase (EC 2.4.1.62), encoded by B3GALT4 or B3GALT4.
- Cytidine-5'-Monophosphate-N-Acetyl-Beta-Neuraminate + Gibberellin A1 → H+ + Cytidine 5'-Monophosphate + Gm1B in the cytosol. Beta-Galactoside Alpha-2, 3-Sialyltransferase (EC 2.4.99.4), encoded by ST3GAL1 or ST3GAL4 or ST3GAL2.
- Cytidine-5'-Monophosphate-N-Acetyl-Beta-Neuraminate + Gm1B → H+ + Cytidine 5'-Monophosphate + Gd1C in the cytosol. HMR 0822 (EC 2.4.99.-), encoded by ST8SIA5.
- Cytidine-5'-Monophosphate-N-Acetyl-Beta-Neuraminate + Gm1B → H+ + Cytidine 5'-Monophosphate + N-Acetylneuraminosyl-D-Galactosyl-N-Acetyl-D-Galactosaminyl-(N-Acetylneuraminosyl)-D-Galactosyl-D-Glucosylceramide Dianion in the cytosol. HMR 0823 (EC 2.4.99.-, 2.4.99.7), encoded by ST6GALNAC5 or ST6GALNAC4 or ST6GALNAC6 or ST6GALNAC3.
- Cytidine-5'-Monophosphate-N-Acetyl-Beta-Neuraminate + N-Acetylneuraminosyl-D-Galactosyl-N-Acetyl-D-Galactosaminyl-(N-Acetylneuraminosyl)-D-Galactosyl-D-Glucosylceramide Dianion → H+ + Cytidine 5'-Monophosphate + Gt1A in the cytosol. HMR 0839 (EC 2.4.99.-), encoded by ST8SIA5.
- Cytidine-5'-Monophosphate-N-Acetyl-Beta-Neuraminate + Gt1A → H+ + Cytidine 5'-Monophosphate + Gq1B in the cytosol. Alpha-N-Acetylneuraminate Alpha-2, 8-Sialyltransferase (EC 2.4.99.8), encoded by ST8SIA1.
- H2O + Gq1B → N-Acetylneuraminate + Gt1B in the cytosol. Exo-Alpha-Sialidase (EC 3.2.1.18), encoded by NEU2 or NEU3 or NEU4 or NEU1 or NEU1 or NEU1.
- Cytidine-5'-Monophosphate-N-Acetyl-Beta-Neuraminate + Gt1B → H+ + Cytidine 5'-Monophosphate + Gq1B in the cytosol. HMR 0846 (EC 2.4.99.-), encoded by ST8SIA5.
- Cytidine-5'-Monophosphate-N-Acetyl-Beta-Neuraminate + Gt1B → H+ + Cytidine 5'-Monophosphate + Gq1Balpha in the cytosol. HMR 0848 (EC 2.4.99.-), encoded by ST6GALNAC6.
- Cytidine-5'-Monophosphate-N-Acetyl-Beta-Neuraminate + N-Acetylneuraminosyl-D-Galactosyl-N-Acetyl-D-Galactosaminyl-(N-Acetylneuraminosyl)-D-Galactosyl-D-Glucosylceramide Dianion → H+ + Cytidine 5'-Monophosphate + Gt1B in the cytosol. Alpha-N-Acetylneuraminate Alpha-2, 8-Sialyltransferase (EC 2.4.99.8), encoded by ST8SIA1.
- H2O + Gibberellin A1 → D-Galactose + Gibberellin A2 in the cytosol. Beta-Galactosidase (EC 3.2.1.23), encoded by LCT or GLB1L or GLB1.
- H2O + Gibberellin A2 → Galactosyl Glucosyl Ceramide + N-Acetyl-D-Galactosamine in the cytosol. Beta-N-Acetylhexosaminidase (EC 3.2.1.52), encoded by HEXB or HEXD or HEXA.
- Galactosyl Glucosyl Ceramide + Cytidine-5'-Monophosphate-N-Acetyl-Beta-Neuraminate → H+ + Cytidine 5'-Monophosphate + Alpha-N-Acetylneuraminosyl-(2->3)-Beta-D-Galactosyl-(1->4)-Beta-D-Glucosylceramide in the cytosol. Lactosylceramide Alpha-2, 3-Sialyltransferase (EC 2.4.99.9), encoded by ST3GAL5.
- H2O + Alpha-N-Acetylneuraminosyl-(2->3)-Beta-D-Galactosyl-(1->4)-Beta-D-Glucosylceramide → Galactosyl Glucosyl Ceramide + N-Acetylneuraminate in the cytosol. Exo-Alpha-Sialidase (EC 3.2.1.18), encoded by NEU2 or NEU3 or NEU4 or NEU1 or NEU1 or NEU1.
- Galactosyl Glucosyl Ceramide + Uridine-5'-Diphosphate-N-Acetyl-Alpha-D-Glucosamine → H+ + Uridine Diphosphate + Lactotriaosylceramide in the cytosol. Lactosylceramide 1, 3-N-Acetyl-Beta-D-Glucosaminyltransferase (EC 2.4.1.206), encoded by B3GNT5.
- Uridine-5'-Diphosphate-D-Galactose + Lactotriaosylceramide → H+ + Uridine Diphosphate + D-Glucosylceramide in the cytosol. Glucosaminylgalactosylglucosylceramide Beta-Galactosyltransferase (EC 2.4.1.86), encoded by B3GALT2 or B3GALT1 or B3GALT5.
- Guanosine-5'-Diphosphate-L-Fucose + D-Glucosylceramide → H+ + GDP + Fuc-alpha1->2Gal-beta1->3GlcNAc-beta1->3Gal-beta1->4Glc-beta1-1'Cer in the cytosol. Galactoside 2-Alpha-L-Fucosyltransferase (EC 2.4.1.69), encoded by FUT1 or FUT2.
- Uridine-5'-Diphosphate-N-Acetyl-D-Galactosamine + Fuc-alpha1->2Gal-beta1->3GlcNAc-beta1->3Gal-beta1->4Glc-beta1-1'Cer → H+ + Uridine Diphosphate + Type Ia Glycolipid in the cytosol. HMR 0867 (EC 2.4.1.40), encoded by ABO or ABO.
- Guanosine-5'-Diphosphate-L-Fucose + Type Ia Glycolipid → H+ + GDP + (Gal)2 (GalNac)1 (Glc)1 (GlcNac)1 (LFuc)2 (Cer)1 in the cytosol. 3-Galactosyl-N-Acetylglucosaminide 4-Alpha-L-Fucosyltransferase (EC 2.4.1.65), encoded by FUT5 or FUT6 or FUT3.
- H+ + GDP + (Gal)3 (Glc)1 (GlcNac)1 (LFuc)2 (Cer)1 ⇌ Guanosine-5'-Diphosphate-L-Fucose + Gal-Alpha1->3(Fuc-Alpha1->2)Gal-Beta1->3GlcNac-Beta1->3LacCer in the cytosol. 3-Galactosyl-N-Acetylglucosaminide 4-Alpha-L-Fucosyltransferase (EC 2.4.1.65), encoded by FUT5 or FUT6 or FUT3.
- Guanosine-5'-Diphosphate-L-Fucose + Alpha-N-Acetylneuraminyl-2,3-Beta-D-Galactosyl-1,4-N-Acetyl-Beta-D-Glucosaminyl-1,3-Beta-D-Galactosyl-1,4-D-Glucosylceramide → H+ + GDP + Iv3-A-Neuac,Iii3-A-Fuc-Nlc4Cer in the cytosol. 4-Galactosyl-N-Acetylglucosaminide 3-Alpha-L-Fucosyltransferase (EC 2.4.1.152, 2.4.1.-), encoded by FUT9 or FUT7 or FUT4.
- Guanosine-5'-Diphosphate-L-Fucose + Lactoisooctaosylceramide ((Gal)4 (Glc)1 (GlcNAc)3 (Cer)1) → GDP + Monofucosyllactoisooctaosylceramide in the cytosol. Galactoside 2-Alpha-L-Fucosyltransferase (EC 2.4.1.69), encoded by FUT1 or FUT2.
- Guanosine-5'-Diphosphate-L-Fucose + Monofucosyllactoisooctaosylceramide → GDP + (Gal)4 (Glc)1 (GlcNAc)3 (LFuc)2 (Cer)1 in the cytosol. Galactoside 2-Alpha-L-Fucosyltransferase (EC 2.4.1.69), encoded by FUT1 or FUT2.
- Guanosine-5'-Diphosphate-L-Fucose + Nlc6Cer → H+ + GDP + Iii3Fuc-Nlc6Cer in the cytosol. 4-Galactosyl-N-Acetylglucosaminide 3-Alpha-L-Fucosyltransferase (EC 2.4.1.152, 2.4.1.65, 2.4.1.-), encoded by FUT5 or FUT6 or FUT3 or FUT9 or FUT4.
- Uridine-5'-Diphosphate-D-Galactose + Fuc-alpha1->2Gal-beta1->3GlcNAc-beta1->3Gal-beta1->4Glc-beta1-1'Cer → H+ + Uridine Diphosphate + Gal-Alpha1->3(Fuc-Alpha1->2)Gal-Beta1->3GlcNac-Beta1->3LacCer in the cytosol. Fucosylgalactoside 3-Alpha-Galactosyltransferase (EC 2.4.1.37), encoded by ABO or ABO.
- Uridine-5'-Diphosphate-D-Galactose + Lactotriaosylceramide → H+ + Uridine Diphosphate + Paragloboside in the cytosol. HMR 0875 (EC 2.4.1.-), encoded by B4GALT1 or B4GALT2 or B4GALT4 or B4GALT3.
- Cytidine-5'-Monophosphate-N-Acetyl-Beta-Neuraminate + Paragloboside → H+ + Cytidine 5'-Monophosphate + Alpha-N-Acetylneuraminyl-2,3-Beta-D-Galactosyl-1,4-N-Acetyl-Beta-D-Glucosaminyl-1,3-Beta-D-Galactosyl-1,4-D-Glucosylceramide in the cytosol. Neolactotetraosylceramide Alpha-2, 3-Sialyltransferase (EC 2.4.99.10), encoded by ST3GAL6.
- Cytidine-5'-Monophosphate-N-Acetyl-Beta-Neuraminate + Alpha-N-Acetylneuraminyl-2,3-Beta-D-Galactosyl-1,4-N-Acetyl-Beta-D-Glucosaminyl-1,3-Beta-D-Galactosyl-1,4-D-Glucosylceramide → H+ + 3',8'-LD1 + Cytidine 5'-Monophosphate in the cytosol. Alpha-N-Acetylneuraminate Alpha-2, 8-Sialyltransferase (EC 2.4.99.8), encoded by ST8SIA1.
- Uridine-5'-Diphosphate-N-Acetyl-Alpha-D-Glucosamine + Paragloboside → H+ + Uridine Diphosphate + N-Acetyl-D-Glucosaminyl-1,3-Beta-D-Galactosyl-1,4-N-Acetyl-Beta-D-Glucosaminyl-1,3-Beta-D-Galactosyl-1,4-Beta-D-Glucosylceramide in the cytosol. N-Acetyllactosaminide Beta-1, 3-N-Acetylglucosaminyltransferase (EC 2.4.1.149, 2.4.1.-), encoded by B3GNT2 or B4GAT1 or B3GNT4 or B3GNT3.
- Uridine-5'-Diphosphate-D-Galactose + N-Acetyl-D-Glucosaminyl-1,3-Beta-D-Galactosyl-1,4-N-Acetyl-Beta-D-Glucosaminyl-1,3-Beta-D-Galactosyl-1,4-Beta-D-Glucosylceramide → H+ + Uridine Diphosphate + Nlc6Cer in the cytosol. HMR 0890 (EC 2.4.1.-), encoded by B4GALT1 or B4GALT2 or B4GALT4 or B4GALT3.
- Uridine-5'-Diphosphate-N-Acetyl-Alpha-D-Glucosamine + Nlc6Cer → H+ + Uridine Diphosphate + (Gal)3 (Glc)1 (Glcnac)3 (Cer)1 in the cytosol. HMR 0906 (EC 2.4.1.150), encoded by GCNT2.
- Uridine-5'-Diphosphate-D-Galactose + (Gal)3 (Glc)1 (Glcnac)3 (Cer)1 → Uridine Diphosphate + Lactoisooctaosylceramide ((Gal)4 (Glc)1 (GlcNAc)3 (Cer)1) in the cytosol. HMR 0907 (EC 2.4.1.-), no gene assigned.
- Cytidine-5'-Monophosphate-N-Acetyl-Beta-Neuraminate + Nlc6Cer → H+ + Vi3Neuac-Nlc6Cer + Cytidine 5'-Monophosphate in the cytosol. HMR 0910 (EC 2.4.99.10), encoded by ST3GAL6.
- Uridine-5'-Diphosphate-N-Acetyl-D-Galactosamine + Alpha-N-Acetylneuraminosyl-(2->3)-Beta-D-Galactosyl-(1->4)-Beta-D-Glucosylceramide → H+ + Uridine Diphosphate + N-Acetyl-Beta-D-Galactosaminyl-(1->4)-[Alpha-N-Acetylneuraminosyl-(2->3)]-Beta-D-Galactosyl-Beta-D-Glucosyl-(1<->1)-Ceramide Anion in the cytosol. (N-Acetylneuraminyl)-Galactosylglucosylceramide N-Acetylgalactosaminyltransferase (EC 2.4.1.92), encoded by B4GALNT1.
- H2O + N-Acetyl-Beta-D-Galactosaminyl-(1->4)-[Alpha-N-Acetylneuraminosyl-(2->3)]-Beta-D-Galactosyl-Beta-D-Glucosyl-(1<->1)-Ceramide Anion → N-Acetyl-D-Galactosamine + Alpha-N-Acetylneuraminosyl-(2->3)-Beta-D-Galactosyl-(1->4)-Beta-D-Glucosylceramide in the cytosol. Beta-N-Acetylhexosaminidase (EC 3.2.1.52), encoded by HEXB or HEXD or HEXA.
- Cytidine-5'-Monophosphate-N-Acetyl-Beta-Neuraminate + Alpha-N-Acetylneuraminosyl-(2->3)-Beta-D-Galactosyl-(1->4)-Beta-D-Glucosylceramide → H+ + Cytidine 5'-Monophosphate + Gd3 in the cytosol. Alpha-N-Acetylneuraminate Alpha-2, 8-Sialyltransferase (EC 2.4.99.8), encoded by ST8SIA1.
- Gd3 + Uridine-5'-Diphosphate-N-Acetyl-D-Galactosamine → H+ + Uridine Diphosphate + GalNac-Beta1->4(Neuac-Alpha2->8Neuac2->3)Gal-Beta1->4Glc-Beta1->1'Cer in the cytosol. (N-Acetylneuraminyl)-Galactosylglucosylceramide N-Acetylgalactosaminyltransferase (EC 2.4.1.92), encoded by B4GALNT1.
- Uridine-5'-Diphosphate-D-Galactose + GalNac-Beta1->4(Neuac-Alpha2->8Neuac2->3)Gal-Beta1->4Glc-Beta1->1'Cer → H+ + Uridine Diphosphate + Gd1B in the cytosol. Ganglioside Galactosyltransferase (EC 2.4.1.62), encoded by B3GALT4 or B3GALT4.
- Cytidine-5'-Monophosphate-N-Acetyl-Beta-Neuraminate + Gd1B → H+ + Cytidine 5'-Monophosphate + Gt1B in the cytosol. Beta-Galactoside Alpha-2, 3-Sialyltransferase (EC 2.4.99.4), encoded by ST3GAL1 or ST3GAL4 or ST3GAL2.
- Cytidine-5'-Monophosphate-N-Acetyl-Beta-Neuraminate + Gd3 → H+ + Cytidine 5'-Monophosphate + Gt3 in the cytosol. Alpha-N-Acetylneuraminate Alpha-2, 8-Sialyltransferase (EC 2.4.99.8, 2.4.99.-), encoded by ST8SIA5 or ST8SIA1.
- Uridine-5'-Diphosphate-D-Galactose + N-Acetyl-Beta-D-Galactosaminyl-(1->4)-[Alpha-N-Acetylneuraminosyl-(2->3)]-Beta-D-Galactosyl-Beta-D-Glucosyl-(1<->1)-Ceramide Anion → H+ + Uridine Diphosphate + Ganglioside Gm1 in the cytosol. Ganglioside Galactosyltransferase (EC 2.4.1.62), encoded by B3GALT4 or B3GALT4.
- H2O + Ganglioside Gm1 → D-Galactose + N-Acetyl-Beta-D-Galactosaminyl-(1->4)-[Alpha-N-Acetylneuraminosyl-(2->3)]-Beta-D-Galactosyl-Beta-D-Glucosyl-(1<->1)-Ceramide Anion in the cytosol. Beta-Galactosidase (EC 3.2.1.23), encoded by LCT or GLB1L or GLB1.
- Cytidine-5'-Monophosphate-N-Acetyl-Beta-Neuraminate + N-Acetyl-Beta-D-Galactosaminyl-(1->4)-[Alpha-N-Acetylneuraminosyl-(2->3)]-Beta-D-Galactosyl-Beta-D-Glucosyl-(1<->1)-Ceramide Anion → H+ + Cytidine 5'-Monophosphate + GalNac-Beta1->4(Neuac-Alpha2->8Neuac2->3)Gal-Beta1->4Glc-Beta1->1'Cer in the cytosol. Alpha-N-Acetylneuraminate Alpha-2, 8-Sialyltransferase (EC 2.4.99.8), encoded by ST8SIA1.
- Cytidine-5'-Monophosphate-N-Acetyl-Beta-Neuraminate + Ganglioside Gm1 → H+ + Cytidine 5'-Monophosphate + N-Acetylneuraminosyl-D-Galactosyl-N-Acetyl-D-Galactosaminyl-(N-Acetylneuraminosyl)-D-Galactosyl-D-Glucosylceramide Dianion in the cytosol. Beta-Galactoside Alpha-2, 3-Sialyltransferase (EC 2.4.99.4), encoded by ST3GAL1 or ST3GAL4 or ST3GAL2.
- Cytidine-5'-Monophosphate-N-Acetyl-Beta-Neuraminate + Ganglioside Gm1 → H+ + Cytidine 5'-Monophosphate + Gd1B in the cytosol. Alpha-N-Acetylneuraminate Alpha-2, 8-Sialyltransferase (EC 2.4.99.8), encoded by ST8SIA1.
- Cytidine-5'-Monophosphate-N-Acetyl-Beta-Neuraminate + Gibberellin A2 → H+ + Cytidine 5'-Monophosphate + N-Acetyl-Beta-D-Galactosaminyl-(1->4)-[Alpha-N-Acetylneuraminosyl-(2->3)]-Beta-D-Galactosyl-Beta-D-Glucosyl-(1<->1)-Ceramide Anion in the cytosol. Lactosylceramide Alpha-2, 3-Sialyltransferase (EC 2.4.99.9), encoded by ST6GALNAC2 or ST3GAL5.
- Cytidine-5'-Monophosphate-N-Acetyl-Beta-Neuraminate + Gibberellin A1 → H+ + Cytidine 5'-Monophosphate + Ganglioside Gm1 in the cytosol. Lactosylceramide Alpha-2, 3-Sialyltransferase (EC 2.4.99.9), encoded by ST3GAL5.
- Trihexosyl Ceramide + Uridine-5'-Diphosphate-N-Acetyl-D-Galactosamine → H+ + Uridine Diphosphate + Globoside in the cytosol. Globotriaosylceramide 3-Beta-N-Acetylgalactosaminyltransferase (EC 2.4.1.79), encoded by B3GALNT1.
- H2O + Globoside → Trihexosyl Ceramide + N-Acetyl-D-Galactosamine in the cytosol. Beta-N-Acetylhexosaminidase (EC 3.2.1.52), encoded by HEXB or HEXD or HEXA.
- Uridine-5'-Diphosphate-D-Galactose + Globoside → H+ + Uridine Diphosphate + Galactosylgloboside in the cytosol. HMR 0809 (EC 2.4.1.-), no gene assigned.
- Cytidine-5'-Monophosphate-N-Acetyl-Beta-Neuraminate + Galactosylgloboside → Cytidine 5'-Monophosphate + Monosialylgalactosylgloboside in the cytosol. Beta-Galactoside Alpha-2, 3-Sialyltransferase (EC 2.4.99.4), encoded by ST3GAL1 or ST3GAL4 or ST3GAL2.
- Uridine-5'-Diphosphate-N-Acetyl-D-Galactosamine + Monosialylgalactosylgloboside → Uridine Diphosphate + V3(Neuac)2-Gb5Cer ((Gal)3 (GalNAc)1 (Glc)1 (Neu5Ac)2 (Cer)1) in the cytosol. Alpha-N-Acetylneuraminate Alpha-2, 8-Sialyltransferase (EC 2.4.99.8), encoded by ST8SIA1.
- Globoside + Uridine-5'-Diphosphate-N-Acetyl-D-Galactosamine → H+ + Uridine Diphosphate + N-Acetyl-D-galactosaminyl-N-Acetyl-D-galactosaminyl-1,3-D-galactosyl-1,4-D-galactosyl-1,4-D-glucosylceramide in the cytosol. Globoside Alpha-N-Acetylgalactosaminyltransferase (EC 2.4.1.88), encoded by GBGT1.
- H2O + N-Acetyl-D-galactosaminyl-N-Acetyl-D-galactosaminyl-1,3-D-galactosyl-1,4-D-galactosyl-1,4-D-glucosylceramide → N-Acetyl-D-Galactosamine + Globoside in the cytosol. Alpha-N-Acetylgalactosaminidase (EC 3.2.1.49), encoded by NAGA.
- Uridine-5'-Diphosphate-N-Acetyl-D-Galactosamine + Trihexosyl Ceramide → H+ + Globoside + Uridine Diphosphate in the lysosome. Globotriaosylceramide 3-Beta-N-Acetylgalactosaminyltransferase (EC 2.4.1.79), encoded by B3GALNT1.
- H2O + Globoside → N-Acetyl-D-Galactosamine + Trihexosyl Ceramide in the lysosome. Beta-N-Acetylhexosaminidase (EC 3.2.1.52), encoded by HEXB or HEXD or HEXA.
- N-Acetyl-Beta-D-Galactosaminyl-(1->4)-[Alpha-N-Acetylneuraminosyl-(2->3)]-Beta-D-Galactosyl-Beta-D-Glucosyl-(1<->1)-Ceramide Anion + Gm2A → Gm2A:Gm2-Ganglioside in the lysosome. HMR 0835 (EC 2.4.1.92), encoded by GM2A.
- H2O + Gm2A:Gm2-Ganglioside → N-Acetyl-D-Galactosamine + Alpha-N-Acetylneuraminosyl-(2->3)-Beta-D-Galactosyl-(1->4)-Beta-D-Glucosylceramide + Gm2A in the lysosome. Beta-N-Acetylhexosaminidase (EC 3.2.1.52), encoded by HEXB or HEXD or HEXA.

Genes: UGT8, B4GALT6, GALC, GAL3ST1, SULT1A3, GLA, B3GALNT1, HEXB, HEXD, HEXA, GBGT1, NAGA, ST3GAL1, ST3GAL4, ST3GAL2, ST8SIA1, B4GALNT1, B3GALT4, LCT, GLB1L, GLB1, ST3GAL5, ST8SIA5, ST6GALNAC5, ST6GALNAC4, ST6GALNAC6, ST6GALNAC3, NEU2, NEU3, NEU4, NEU1, GM2A, ST6GALNAC2, B3GNT5, B3GALT2, B3GALT1, B3GALT5, FUT1, FUT2, ABO, FUT5, FUT6, FUT3, B4GALT1, B4GALT2, B4GALT4, B4GALT3, ST3GAL6, FUT9, FUT7, FUT4, B3GNT2, B4GAT1, B3GNT4, B3GNT3, GCNT2